KBase model GCF_000271665.2: Reactions with no subsystem (part 2 of 2)
Organism: Pelosinus fermentans JBW45
217 reactions and 244 genes.

104. 12-methyl-3-hydroxy-tetra-decanoyl-ACP hydro-lyase, EC 4.2.1.0
   12-methyl-3-hydroxy-tetra-decanoyl-ACP → H2O + 12-methyl-trans-tetra-dec-2-enoyl-ACP  (cytosol)

105. 12-methyl-trans-tetra-dec-2-enoyl-ACP:NAD+ oxidoreductase (A-specific), EC 1.3.1.0
   NADH + H+ + 12-methyl-trans-tetra-dec-2-enoyl-ACP → NAD + 12-methyl-tetra-decanoyl-ACP  (cytosol)

106. 12-methyl-tetra-decanoyl-ACP:malonyl-[acyl-carrier-protein] C-acyltransferase (decarboxylating), EC 2.3.1.0
   Malonyl-acyl-carrierprotein- + 12-methyl-tetra-decanoyl-ACP → CO2 + ACP + 14-methyl-3-oxo-hexa-decanoyl-ACP  (cytosol)
   Genes: JBW_RS16040 and JBW_RS10565 and JBW_RS06430 and JBW_RS10535

107. 14-methyl-3-oxo-hexa-decanoyl-ACP:NADP+ oxidoreductase, EC 1.1.1.0
   NADPH + H+ + 14-methyl-3-oxo-hexa-decanoyl-ACP ⇌ NADP + 14-methyl-3-hydroxy-hexa-decanoyl-ACP  (cytosol)
   Genes: JBW_RS01280 and JBW_RS10550 and JBW_RS03705 and JBW_RS16760

108. 14-methyl-3-hydroxy-hexa-decanoyl-ACP hydro-lyase, EC 4.2.1.0
   14-methyl-3-hydroxy-hexa-decanoyl-ACP → H2O + 14-methyl-trans-hexa-dec-2-enoyl-ACP  (cytosol)

109. 14-methyl-trans-hexa-dec-2-enoyl-ACP:NAD+ oxidoreductase (A-specific), EC 1.3.1.0
   NADH + H+ + 14-methyl-trans-hexa-dec-2-enoyl-ACP → NAD + 14-methyl-hexa-decanoyl-ACP  (cytosol)

110. anteisoheptadecanoyl-lipoteichoic acid synthesis (n=24), linked, N-acetylglucosamine substituted, EC 2.7.8.-
   24 UDP-N-acetylglucosamine + Anteisoheptadecanoyllipoteichoic acid (n=24), linked, unsubstituted ⇌ 24 UDP + Anteisoheptadecanoyllipoteichoic acid (n=24), linked, N-acetyl-D-glucosamine  (cytosol)
   Genes: JBW_RS02820

111. citrate hydroxymutase, EC 4.2.1.3
   Citrate ⇌ Isocitrate  (cytosol)
   Genes: JBW_RS22380

112. DNA replication
   → DNA replication  (cytosol)
   Genes: JBW_RS02440 and JBW_RS09265 and JBW_RS00090 and JBW_RS14345 and JBW_RS10585 and JBW_RS11875 and JBW_RS10335 and JBW_RS00010 and JBW_RS00035 and JBW_RS11880 and JBW_RS13760 and JBW_RS22300 and JBW_RS09745 and JBW_RS19710 and JBW_RS00005 and JBW_RS11595 and JBW_RS09450 and JBW_RS23465 and JBW_RS14340

113. aminopeptidase, EC 3.4.13.18
   H2O + gly-asp-L ⇌ Glycine + L-Aspartate  (cytosol)
   Genes: (JBW_RS19050 and JBW_RS15485) or JBW_RS11400 or JBW_RS12125 or JBW_RS01005

114. Gly-Phe aminopeptidase, EC 3.4.11.2
   H2O + Gly-Phe ⇌ Glycine + L-Phenylalanine  (cytosol)
   Genes: (JBW_RS19050 and JBW_RS15485) or JBW_RS11400 or JBW_RS12125 or JBW_RS01005

115. aminopeptidase, EC 3.4.13.18
   H2O + L-alanylglycine ⇌ Glycine + L-Alanine  (cytosol)
   Genes: (JBW_RS19050 and JBW_RS15485) or JBW_RS11400 or JBW_RS12125 or JBW_RS01005

116. Gly-Try aminopeptidase, EC 3.4.11.2
   H2O + Gly-Tyr ⇌ Glycine + L-Tyrosine  (cytosol)
   Genes: (JBW_RS19050 and JBW_RS15485) or JBW_RS11400 or JBW_RS12125 or JBW_RS01005

117. aminopeptidase, EC 3.4.13.18
   H2O + Gly-Gln ⇌ Glycine + L-Glutamine  (cytosol)
   Genes: (JBW_RS19050 and JBW_RS15485) or JBW_RS11400 or JBW_RS12125 or JBW_RS01005

118. Gly-Cys aminopeptidase, EC 3.4.11.2
   H2O + Gly-Cys ⇌ Glycine + L-Cysteine  (cytosol)
   Genes: (JBW_RS19050 and JBW_RS15485) or JBW_RS11400 or JBW_RS12125 or JBW_RS01005

119. methionyl aminopeptidase
   H2O + gly-glu-L ⇌ L-Glutamate + Glycine  (cytosol)
   Genes: (JBW_RS19050 and JBW_RS15485) or JBW_RS11400 or JBW_RS12125 or JBW_RS01005

120. 10-Formyltetrahydrofolate:L-glutamate ligase (ADP-forming), EC 6.3.2.12, 6.3.2.17
   ATP + L-Glutamate + 10-Formyltetrahydrofolate → ADP + Phosphate + H+ + 10-Formyl-THF-L-glutamate  (cytosol)
   Genes: JBW_RS08520

121. methionyl aminopeptidase
   H2O + ala-L-glu-L ⇌ L-Glutamate + L-Alanine  (cytosol)
   Genes: (JBW_RS19050 and JBW_RS15485) or JBW_RS11400 or JBW_RS12125 or JBW_RS01005

122. 4-Hydroxy-L-glutamate:2-oxoglutarate aminotransferase, EC 2.6.1.23
   2-Oxoglutarate + 4-Hydroxy-L-glutamate ⇌ L-Glutamate + 4-Hydroxy-2-oxoglutarate  (cytosol)
   Genes: JBW_RS14610 and JBW_RS17120 and JBW_RS04040 and JBW_RS21695 and JBW_RS15625 and JBW_RS14110 and JBW_RS22435 and JBW_RS20875 and JBW_RS02800 and JBW_RS05025 and JBW_RS21925

123. gamma-glutamyltranspeptidase family protein, EC 2.3.2.2
   L-Glutamate + H+ + L-3-Cyanoalanine → H2O + CO2 + gamma-Glutamyl-3-aminopropiononitrile  (cytosol)
   Genes: JBW_RS05280

124. methionyl aminopeptidase
   H2O + ala-L-Thr-L ⇌ L-Alanine + L-Threonine  (cytosol)
   Genes: (JBW_RS19050 and JBW_RS15485) or JBW_RS11400 or JBW_RS12125 or JBW_RS01005

125. aminopeptidase, EC 3.4.13.18
   H2O + Ala-Gln ⇌ L-Alanine + L-Glutamine  (cytosol)
   Genes: (JBW_RS19050 and JBW_RS15485) or JBW_RS11400 or JBW_RS12125 or JBW_RS01005

126. aminopeptidase, EC 3.4.13.18
   H2O + ala-L-asp-L ⇌ L-Alanine + L-Aspartate  (cytosol)
   Genes: (JBW_RS19050 and JBW_RS15485) or JBW_RS11400 or JBW_RS12125 or JBW_RS01005

127. aminopeptidase, EC 3.4.13.18
   H2O + Ala-His ⇌ L-Alanine + L-Histidine  (cytosol)
   Genes: (JBW_RS19050 and JBW_RS15485) or JBW_RS11400 or JBW_RS12125 or JBW_RS01005

128. methionyl aminopeptidase
   H2O + H+ + met-L-ala-L ⇌ L-Alanine + L-Methionine  (cytosol)
   Genes: (JBW_RS19050 and JBW_RS15485) or JBW_RS11400 or JBW_RS12125 or JBW_RS01005

129. aminopeptidase, EC 3.4.13.18
   H2O + Gly-Met ⇌ Glycine + L-Methionine  (cytosol)
   Genes: (JBW_RS19050 and JBW_RS15485) or JBW_RS11400 or JBW_RS12125 or JBW_RS01005

130. Gly-Leu aminopeptidase, EC 3.4.11.2
   H2O + Gly-Leu ⇌ Glycine + L-Leucine  (cytosol)
   Genes: (JBW_RS19050 and JBW_RS15485) or JBW_RS11400 or JBW_RS12125 or JBW_RS01005

131. methionyl aminopeptidase
   H2O + gly-asn-L ⇌ Glycine + L-Asparagine  (cytosol)
   Genes: (JBW_RS19050 and JBW_RS15485) or JBW_RS11400 or JBW_RS12125 or JBW_RS01005

132. anteisopentadecanoyl-UDP-glucosyltransferase (monoglucosyl)
   UDP-glucose + 1,2-Dianteisopentadecanoyl-sn-glycerol ⇌ UDP + Monoglucosyl-1,2 dianteisopentadecanoylglycerol  (cytosol)
   Genes: JBW_RS09735

133. anteisopentadecanoyl-UDP-glucosyltransferase (diglucosyl)
   UDP-glucose + Monoglucosyl-1,2 dianteisopentadecanoylglycerol ⇌ UDP + Diglucosyl-1,2 dianteisopentadecanoylglycerol  (cytosol)
   Genes: JBW_RS09735

134. 4-methyl-pentanoyl-ACP:malonyl-[acyl-carrier-protein] C-acyltransferase (decarboxylating), EC 2.3.1.0
   Malonyl-acyl-carrierprotein- + 4-methyl-pentanoyl-ACP → CO2 + ACP + 6-methyl-3-oxo-heptanoyl-ACP  (cytosol)
   Genes: JBW_RS10535 and JBW_RS10565 and JBW_RS06430 and JBW_RS16040

135. 6-methyl-3-oxo-heptanoyl-ACP:NADP+ oxidoreductase, EC 1.1.1.0
   NADPH + H+ + 6-methyl-3-oxo-heptanoyl-ACP ⇌ NADP + 6-methyl-3-hydroxy-heptanoyl-ACP  (cytosol)
   Genes: JBW_RS01280 and JBW_RS10550 and JBW_RS03705 and JBW_RS16760

136. anteisoheptadecanoyl-UDP-glucosyltransferase (monoglucosyl)
   UDP-glucose + 1,2-Dianteisoheptadecanoyl-sn-glycerol ⇌ UDP + Monoglucosyl-1,2 dianteisoheptadecanoylglycerol  (cytosol)
   Genes: JBW_RS09735

137. anteisoheptadecanoyl-UDP-glucosyltransferase (diglucosyl)
   UDP-glucose + Monoglucosyl-1,2 dianteisoheptadecanoylglycerol ⇌ UDP + Diglucosyl-1,2 dianteisoheptadecanoylglycerol  (cytosol)
   Genes: JBW_RS09735

138. 2-Acetolactate carboxy-lyase, EC 4.1.1.5
   H+ + ALCTT → CO2 + ACTN  (cytosol)
   Genes: JBW_RS13310

139. NAD kinase (dTTP), EC 2.7.1.23
   NAD + TTP ⇌ NADP + H+ + dTDP  (cytosol)
   Genes: JBW_RS12010

140. palmitoyl-lipoteichoic acid synthesis (n=24), linked, N-acetylglucosamine substituted, EC 2.7.8.-
   24 UDP-N-acetylglucosamine + Palmitoyllipoteichoic acid (n=24), linked, unsubstituted ⇌ 24 UDP + Palmitoyllipoteichoic acid (n=24), linked, N-acetyl-D-glucosamine  (cytosol)
   Genes: JBW_RS02820

141. methionyl aminopeptidase
   H2O + gly-pro-L → Glycine + L-Proline  (cytosol)
   Genes: (JBW_RS19050 and JBW_RS15485) or JBW_RS11400 or JBW_RS12125 or JBW_RS01005

142. (S)-2-methylbutanoyl-CoA:oxygen 2,3-oxidoreductase, EC 1.3.99.2
   O2 + 2 2-Methylbutyryl-CoA → 2 H2O + 2 Tiglyl-CoA  (cytosol)
   Genes: JBW_RS05805 and JBW_RS16180 and JBW_RS16175 and JBW_RS05720

143. FACOAL150(anteiso), EC 6.2.1.3
   ATP + CoA + fa4 → PPi + AMP + fa4coa  (cytosol)
   Genes: JBW_RS13315 and JBW_RS06505 and JBW_RS22990 and JBW_RS23070 and JBW_RS00205 and JBW_RS03710 and JBW_RS20350 and JBW_RS06150 and JBW_RS17850 and JBW_RS23045 and JBW_RS23060

144. 6-methyl-heptanoyl-ACP:malonyl-[acyl-carrier-protein] C-acyltransferase (decarboxylating), EC 2.3.1.0
   Malonyl-acyl-carrierprotein- + 6-methyl-heptanoyl-ACP → CO2 + ACP + 8-methyl-3-oxo-nonanoyl-ACP  (cytosol)
   Genes: JBW_RS16040 and JBW_RS10565 and JBW_RS06430 and JBW_RS10535

145. 8-methyl-3-oxo-nonanoyl-ACP:NADP+ oxidoreductase, EC 1.1.1.0
   NADPH + H+ + 8-methyl-3-oxo-nonanoyl-ACP ⇌ NADP + 8-methyl-3-hydroxy-nonanoyl-ACP  (cytosol)
   Genes: JBW_RS01280 and JBW_RS10550 and JBW_RS03705 and JBW_RS16760

146. anteisopentadecanoyl-lipoteichoic acid synthesis (n=24), linked, N-acetylglucosamine substituted, EC 2.7.8.-
   24 UDP-N-acetylglucosamine + Anteisopentadecanoyllipoteichoic acid (n=24), linked, unsubstituted ⇌ 24 UDP + Anteisopentadecanoyllipoteichoic acid (n=24), linked, N-acetyl-D-glucosamine  (cytosol)
   Genes: JBW_RS02820

147. NCAIR synthetase and NCAIR mutase
   ATP + H2CO3 + AIR → ADP + Phosphate + H+ + 5'-Phosphoribosyl-4-carboxy-5-aminoimidazole  (cytosol)
   Genes: JBW_RS14720

148. 4-amino-5-hydroxymethyl-2-methylpyrimidine synthetase
   H2O + AIR ⇌ 0.5 O2 + Phosphate + H+ + Glycolaldehyde + Toxopyrimidine  (cytosol)
   Genes: JBW_RS14745

149. Acetyl-CoA:carbon-dioxide ligase (ADP-forming), EC 6.4.1.2
   Acetyl-CoA + Carboxybiotin-carboxyl-carrier protein → Malonyl-CoA + Holo-[carboxylase]  (cytosol)
   Genes: JBW_RS13630 and JBW_RS08425 and JBW_RS08475 and JBW_RS08560

150. guanylate kinase (GMP:dATP)
   H+ + dATP + GMP ⇌ GDP + dADP  (cytosol)
   Genes: JBW_RS10315 and JBW_RS17935 and JBW_RS02425

151. RNA transcription
   → RNA transcription  (cytosol)
   Genes: JBW_RS11585 and JBW_RS05150 and JBW_RS19200 and JBW_RS23675 and JBW_RS10570 and JBW_RS10625 and JBW_RS19195 and JBW_RS09455 and JBW_RS19015

152. isotetradecanoyl-UDP-glucosyltransferase (monoglucosyl)
   UDP-glucose + 1,2-Diisotetradecanoyl-sn-glycerol ⇌ UDP + Monoglucosyl-1,2 diisotetradecanoylglycerol  (cytosol)
   Genes: JBW_RS09735

153. isotetradecanoyl-UDP-glucosyltransferase (diglucosyl)
   UDP-glucose + Monoglucosyl-1,2 diisotetradecanoylglycerol ⇌ UDP + Diglucosyl-1,2 diisotetradecanoylglycerol  (cytosol)
   Genes: JBW_RS09735

154. alpha-N-arabinofuranosidase, EC 3.2.1.55
   2 H2O + Arabinan → 3 L-Arabinose  (cytosol)
   Genes: JBW_RS13100

155. aldehyde dehydrogenase (aminoacetaldehyde, NAD)
   H2O + NAD + Aminoacetaldehyde → NADH + Glycine + 2 H+  (cytosol)
   Genes: JBW_RS22410

156. aminopeptidase, EC 3.4.13.18
   H2O + Ala-Leu → L-Alanine + L-Leucine  (cytosol)
   Genes: (JBW_RS19050 and JBW_RS15485) or JBW_RS11400 or JBW_RS12125 or JBW_RS01005

157. FACOAL170(anteiso), EC 6.2.1.3
   ATP + CoA + fa12 → PPi + AMP + fa12coa  (cytosol)
   Genes: JBW_RS13315 and JBW_RS23070 and JBW_RS22990 and JBW_RS06505 and JBW_RS00205 and JBW_RS03710 and JBW_RS20350 and JBW_RS06150 and JBW_RS17850 and JBW_RS23045 and JBW_RS23060

158. Protein biosynthesis
   → Protein biosynthesis  (cytosol)
   Genes: JBW_RS19080 and JBW_RS12435 and JBW_RS14115 and JBW_RS19205 and JBW_RS09960 and JBW_RS19350 and JBW_RS12675 and JBW_RS18980 and JBW_RS09345 and JBW_RS19100 and JBW_RS19340 and JBW_RS14310 and JBW_RS09225 and JBW_RS19185 and JBW_RS19010 and JBW_RS12465 and JBW_RS19105 and JBW_RS19180 and JBW_RS20300 and JBW_RS14305 and JBW_RS02465 and JBW_RS12170 and JBW_RS19095 and JBW_RS18975 and JBW_RS19120 and JBW_RS19590 and JBW_RS23440 and JBW_RS19075 and JBW_RS10635 and JBW_RS10240 and JBW_RS09430 and JBW_RS12220 and JBW_RS19035 and JBW_RS11885 and JBW_RS19085 and JBW_RS11545 and JBW_RS23460 and JBW_RS19070 and JBW_RS19025 and JBW_RS19155 and JBW_RS19165 and JBW_RS19030 and JBW_RS23680 and JBW_RS19135 and JBW_RS11110 and JBW_RS02230 and JBW_RS12475 and JBW_RS19145 and JBW_RS19110 and JBW_RS12380 and JBW_RS08700 and JBW_RS19140 and JBW_RS19020 and JBW_RS19520 and JBW_RS24215 and JBW_RS19090 and JBW_RS19150 and JBW_RS10520 and JBW_RS08690 and JBW_RS19115 and JBW_RS12460 and JBW_RS02660 and JBW_RS14315 and JBW_RS19125 and JBW_RS19215 and JBW_RS23470 and JBW_RS08515 and JBW_RS10605 and JBW_RS19160 and JBW_RS12430 and JBW_RS12225 and JBW_RS19065 and JBW_RS19130 and JBW_RS09425 and JBW_RS17570 and JBW_RS10345 and JBW_RS19210 and JBW_RS09270

159. stearoyl-UDP-glucosyltransferase (monoglucosyl)
   UDP-glucose + 1,2-Diacyl-sn-glycerol dioctadecanoyl ⇌ UDP + Monoglucosyl-1,2 distearoylglycerol  (cytosol)
   Genes: JBW_RS09735

160. stearoyl-UDP-glucosyltransferase (diglucosyl)
   UDP-glucose + Monoglucosyl-1,2 distearoylglycerol ⇌ UDP + Diglucosyl-1,2 distearoylglycerol  (cytosol)
   Genes: JBW_RS09735

161. 12-methyl-tridecanoyl-ACP:malonyl-[acyl-carrier-protein] C-acyltransferase (decarboxylating), EC 2.3.1.0
   Malonyl-acyl-carrierprotein- + 12-methyl-tridecanoyl-ACP → CO2 + ACP + 14-methyl-3-oxo-pentadecanoyl-ACP  (cytosol)
   Genes: JBW_RS10535 and JBW_RS10565 and JBW_RS06430 and JBW_RS16040

162. 14-methyl-3-oxo-pentadecanoyl-ACP:NADP+ oxidoreductase, EC 1.1.1.0
   NADPH + H+ + 14-methyl-3-oxo-pentadecanoyl-ACP ⇌ NADP + 14-methyl-3-hydroxy-pentadecanoyl-ACP  (cytosol)
   Genes: JBW_RS01280 and JBW_RS10550 and JBW_RS03705 and JBW_RS16760

163. isoheptadecanoyl-UDP-glucosyltransferase (monoglucosyl)
   UDP-glucose + 1,2-Diisoheptadecanoyl-sn-glycerol ⇌ UDP + Monoglucosyl-1,2 diisoheptadecanoylglycerol  (cytosol)
   Genes: JBW_RS09735

164. isoheptadecanoyl-UDP-glucosyltransferase (diglucosyl)
   UDP-glucose + Monoglucosyl-1,2 diisoheptadecanoylglycerol ⇌ UDP + Diglucosyl-1,2 diisoheptadecanoylglycerol  (cytosol)
   Genes: JBW_RS09735

165. citrate oxaloacetate-lyase (forming acetate from the pro-S carboxymethyl group of citrate), EC 4.1.3.6
   Citrate ⇌ Acetate + Oxaloacetate  (cytosol)
   Genes: (JBW_RS12735 and JBW_RS12970 and JBW_RS08960 and JBW_RS21190 and JBW_RS07565 and JBW_RS22390) or (JBW_RS12965 and JBW_RS21185 and JBW_RS12730 and JBW_RS08965 and JBW_RS22385 and JBW_RS07570) or (JBW_RS07560 and JBW_RS08955 and JBW_RS12975 and JBW_RS12740 and JBW_RS21195 and JBW_RS22395)

166. 2-Acetolactate methylmutase, EC 5.4.99.3
   ALCTT ⇌ 2-Oxo-3-hydroxyisovalerate  (cytosol)
   Genes: JBW_RS02755

167. 3-Oxooctodecanoyl-ACP:malonyl-[acyl-carrier-protein] C-acyltransferase (decarboxylating), EC 2.3.1.0
   hexadecanoyl-acp + Malonyl-acyl-carrierprotein- → CO2 + ACP + 3-Oxooctodecanoyl-ACP  (cytosol)
   Genes: JBW_RS10535 and JBW_RS10565 and JBW_RS06430 and JBW_RS16040

168. 3-Hydroxyoctodecanoyl-ACP:NADP+ oxidoreductase, EC 1.1.1.0
   NADPH + H+ + 3-Oxooctodecanoyl-ACP ⇌ NADP + 3-Hydroxyoctodecanoyl-ACP  (cytosol)
   Genes: JBW_RS01280 and JBW_RS10550 and JBW_RS03705 and JBW_RS16760

169. isopentadecanoyl-lipoteichoic acid synthesis (n=24), linked, N-acetylglucosamine substituted, EC 2.7.8.-
   24 UDP-N-acetylglucosamine + Isopentadecanoyllipoteichoic acid (n=24), linked, unsubstituted ⇌ 24 UDP + Isopentadecanoyllipoteichoic acid (n=24), linked, N-acetyl-D-glucosamine  (cytosol)
   Genes: JBW_RS02820

170. rxn04132
   H2O + 5-Hydroxyisourate → CO2 + H+ + (R)-Allantoin  (cytosol)

171. D-mannose-6-phosphate aldose-ketose-isomerase, EC 5.3.1.8
   D-mannose-6-phosphate ⇌ D-fructose-6-phosphate  (cytosol)
   Genes: JBW_RS04135 and JBW_RS21790 and JBW_RS15685 and JBW_RS17395

172. D-glucose-6-phosphate aldose-ketose-isomerase, EC 5.3.1.9
   D-glucose-6-phosphate ⇌ D-fructose-6-phosphate  (cytosol)
   Genes: JBW_RS03490

173. ATP:5-dehydro-2-deoxy-D-gluconate 6-phosphotransferase
   ATP + DKH ⇌ ADP + H+ + DKHP  (cytosol)
   Genes: JBW_RS01680 and JBW_RS07040 and JBW_RS07035

174. isoheptadecanoyl-lipoteichoic acid synthesis (n=24), linked, N-acetylglucosamine substituted, EC 2.7.8.-
   24 UDP-N-acetylglucosamine + Isoheptadecanoyllipoteichoic acid (n=24), linked, unsubstituted ⇌ 24 UDP + Isoheptadecanoyllipoteichoic acid (n=24), linked, N-acetyl-D-glucosamine  (cytosol)
   Genes: JBW_RS02820

175. FACOAL140(ISO), EC 6.2.1.3
   ATP + CoA + fa1 → PPi + AMP + fa1coa  (cytosol)
   Genes: JBW_RS13315 and JBW_RS23070 and JBW_RS22990 and JBW_RS06505 and JBW_RS00205 and JBW_RS03710 and JBW_RS20350 and JBW_RS06150 and JBW_RS17850 and JBW_RS23045 and JBW_RS23060

176. beta-glucosidase (methyl-alpha-D-glucoside), EC 3.2.1.21
   H2O + alpha-Methyl-D-glucoside ⇌ D-Glucose + Methanol  (cytosol)
   Genes: JBW_RS21800 and JBW_RS22460 and JBW_RS21600 and JBW_RS16855 and JBW_RS21700

177. D-glucose aldose-ketose-isomerase, EC 5.3.1.5
   D-Glucose ⇌ D-Fructose  (cytosol)
   Genes: JBW_RS06595

178. beta-glucosidase, EC 3.2.1.21
   H2O + beta-Methylglucoside ⇌ D-Glucose + Methanol  (cytosol)
   Genes: JBW_RS21800 and JBW_RS22460 and JBW_RS21600 and JBW_RS16855 and JBW_RS21700

179. malonate carboxy-lyase (biotin-independent/biotin-dependent), EC 4.1.1.88, 4.1.1.89
   H+ + Malonate → CO2 + Acetate  (cytosol)
   Genes: JBW_RS06905 and JBW_RS06910 and JBW_RS06920 and JBW_RS06915

180. Glycerone phosphate phosphohydrolase (alkaline optimum), EC 3.1.3.1, 3.1.3.2
   H2O + Glycerone-phosphate → Phosphate + Glycerone  (cytosol)
   Genes: JBW_RS20795

181. glycerol-3-phosphate: acyl-coa acyltransferase (16:0), EC 2.3.1.15
   H+ + Glycerol-3-phosphate + Palmitoyl-CoA → CoA + 1-hexadecanoyl-sn-glycerol 3-phosphate  (cytosol)
   Genes: JBW_RS11765 and JBW_RS10530

182. palmitoyl-1-acylglycerol-3-phosphate O-acyltransferase, EC 2.3.1.51
   Palmitoyl-CoA + 1-hexadecanoyl-sn-glycerol 3-phosphate → CoA + 1,2-dihexadecanoyl-sn-glycerol 3-phosphate  (cytosol)
   Genes: JBW_RS11805

183. FACOAL170(ISO), EC 6.2.1.3
   ATP + CoA + fa11 → PPi + AMP + fa11coa  (cytosol)
   Genes: JBW_RS13315 and JBW_RS06505 and JBW_RS23070 and JBW_RS00205 and JBW_RS23060 and JBW_RS03710 and JBW_RS20350 and JBW_RS23045 and JBW_RS06150 and JBW_RS17850 and JBW_RS22990

184. isohexadecanoyl-UDP-glucosyltransferase (monoglucosyl)
   UDP-glucose + 1,2-Diisohexadecanoyl-sn-glycerol ⇌ UDP + Monoglucosyl-1,2 diisohexadecanoylglycerol  (cytosol)
   Genes: JBW_RS09735

185. isohexadecanoyl-UDP-glucosyltransferase (diglucosyl)
   UDP-glucose + Monoglucosyl-1,2 diisohexadecanoylglycerol ⇌ UDP + Diglucosyl-1,2 diisohexadecanoylglycerol  (cytosol)
   Genes: JBW_RS09735

186. palmitoyl-UDP-glucosyltransferase (monoglucosyl)
   UDP-glucose + 1,2-Diacyl-sn-glycerol dihexadecanoyl ⇌ UDP + Monoglucosyl-1,2 dipalmitoylglycerol  (cytosol)
   Genes: JBW_RS09735

187. palmitoyl-UDP-glucosyltransferase (diglucosyl)
   UDP-glucose + Monoglucosyl-1,2 dipalmitoylglycerol ⇌ UDP + Diglucosyl-1,2 dipalmitoylglycerol  (cytosol)
   Genes: JBW_RS09735

188. stearoyl-lipoteichoic acid synthesis (n=24), linked, N-acetylglucosamine substituted, EC 2.7.8.-
   24 UDP-N-acetylglucosamine + Stearoyllipoteichoic acid (n=24), linked, unsubstituted ⇌ 24 UDP + Stearoyllipoteichoic acid (n=24), linked, N-acetyl-D-glucosamine  (cytosol)
   Genes: JBW_RS02820

189. FACOAL150(ISO), EC 6.2.1.3
   ATP + CoA + fa3 → PPi + AMP + fa3coa  (cytosol)
   Genes: JBW_RS13315 and JBW_RS23070 and JBW_RS06505 and JBW_RS00205 and JBW_RS23060 and JBW_RS03710 and JBW_RS20350 and JBW_RS23045 and JBW_RS17850 and JBW_RS06150 and JBW_RS22990

190. Dihydrolipoamide:NAD+ oxidoreductase, EC 1.8.1.4
   NAD + Dihydrolipoamide ⇌ NADH + H+ + Lipoamide  (cytosol)
   Genes: JBW_RS04700 and JBW_RS04780

191. isohexadecanoyl-lipoteichoic acid synthesis (n=24), linked, N-acetylglucosamine substituted, EC 2.7.8.-
   24 UDP-N-acetylglucosamine + Isohexadecanoyllipoteichoic acid (n=24), linked, unsubstituted ⇌ 24 UDP + Isohexadecanoyllipoteichoic acid (n=24), linked, N-acetyl-D-glucosamine  (cytosol)
   Genes: JBW_RS02820

192. 6-phospho-beta-D-glucosyl-(1->4)-D-glucose 6-phosphoglucohydrolase, EC 3.2.1.86
   H2O + cellobiose 6-phoshate → D-Glucose + D-glucose-6-phosphate  (cytosol)
   Genes: JBW_RS01980 and JBW_RS22460 and JBW_RS21625 and JBW_RS00980 and JBW_RS22440

193. 1,4-alpha-glucan-branching enzyme
   Phosphate + Glycogen ⇌ Glucose-1-phosphate + glycogen(n-1)  (cytosol)
   Genes: JBW_RS02120 and JBW_RS02115

194. rxn04133
   H2O + 5-Hydroxyisourate → CO2 + H+ + Allantoin  (cytosol)

195. isopentadecanoyl-UDP-glucosyltransferase (monoglucosyl)
   UDP-glucose + 1,2-Diisopentadecanoyl-sn-glycerol ⇌ UDP + Monoglucosyl-1,2 diisopentadecanoylglycerol  (cytosol)
   Genes: JBW_RS09735

196. isopentadecanoyl-UDP-glucosyltransferase (diglucosyl)
   UDP-glucose + Monoglucosyl-1,2 diisopentadecanoylglycerol ⇌ UDP + Diglucosyl-1,2 diisopentadecanoylglycerol  (cytosol)
   Genes: JBW_RS09735

197. 8-methyl-nonanoyl-ACP:malonyl-[acyl-carrier-protein] C-acyltransferase (decarboxylating), EC 2.3.1.0
   Malonyl-acyl-carrierprotein- + 8-methyl-nonanoyl-ACP → CO2 + ACP + 10-methyl-3-oxo-undecanoyl-ACP  (cytosol)
   Genes: JBW_RS10535 and JBW_RS10565 and JBW_RS06430 and JBW_RS16040

198. 10-methyl-3-oxo-undecanoyl-ACP:NADP+ oxidoreductase, EC 1.1.1.0
   NADPH + H+ + 10-methyl-3-oxo-undecanoyl-ACP ⇌ NADP + 10-methyl-3-hydroxy-undecanoyl-ACP  (cytosol)
   Genes: JBW_RS01280 and JBW_RS10550 and JBW_RS03705 and JBW_RS16760

199. myristoyl-UDP-glucosyltransferase (monoglucosyl)
   UDP-glucose + 1,2-Diacyl-sn-glycerol ditetradecanoyl ⇌ UDP + Monoglucosyl-1,2 dimyristoylglycerol  (cytosol)
   Genes: JBW_RS09735

200. myristoyl-UDP-glucosyltransferase (diglucosyl)
   UDP-glucose + Monoglucosyl-1,2 dimyristoylglycerol ⇌ UDP + Diglucosyl-1,2 dimyristoylglycerol  (cytosol)
   Genes: JBW_RS09735

201. myristoyl-lipoteichoic acid synthesis (n=24), linked, N-acetylglucosamine substituted, EC 2.7.8.-
   24 UDP-N-acetylglucosamine + Myristoyllipoteichoic acid (n=24), linked, unsubstituted ⇌ 24 UDP + Myristoyllipoteichoic acid (n=24), linked, N-acetyl-D-glucosamine  (cytosol)
   Genes: JBW_RS02820

202. Cystathionine L-homocysteine-lyase (deaminating), EC 4.4.1.8
   H2O + Cystathionine → NH3 + Pyruvate + Homocysteine  (cytosol)
   Genes: JBW_RS18065 and JBW_RS09255 and JBW_RS14515

203. pyruvate ferredoxin oxidoreductase, EC 1.2.7.1
   CO2 + Acetyl-CoA + H+ + Reducedferredoxin ⇌ CoA + Pyruvate + Oxidizedferredoxin  (cytosol)
   Genes: JBW_RS14545 and JBW_RS17400 and JBW_RS06525 and JBW_RS10685

204. 2-Acetolactate pyruvate-lyase (carboxylating), EC 2.2.1.6
   TPP + ALCTT ⇌ Pyruvate + 2-Hydroxyethyl-ThPP  (cytosol)
   Genes: JBW_RS02750 and JBW_RS05785 and JBW_RS05790 and JBW_RS02770

205. (S)-2-Aceto-2-hydroxybutanoate pyruvate-lyase (carboxylating), EC 2.2.1.6
   2-Oxobutyrate + 2-Hydroxyethyl-ThPP ⇌ TPP + 2-Aceto-2-hydroxybutanoate  (cytosol)
   Genes: JBW_RS05785 and JBW_RS02750 and JBW_RS05790 and JBW_RS02770

206. sulphite reductase, EC 1.8.7.1
   3 H2O + H2S + 3 Oxidizedferredoxin ⇌ 6 H+ + Sulfite + 3 Reducedferredoxin  (cytosol)
   Genes: JBW_RS16605

207. 2-Methylpropanoyl-CoA:oxygen 2,3-oxidoreductase, EC 1.3.99.2
   O2 + 2 Isobutyryl-CoA → 2 H2O + 2 Methacrylyl-CoA  (cytosol)
   Genes: JBW_RS05805 and JBW_RS16180 and JBW_RS16175 and JBW_RS05720

208. isotetradecanoyl-lipoteichoic acid synthesis (n=24), linked, N-acetylglucosamine substituted, EC 2.7.8.-
   24 UDP-N-acetylglucosamine + Isotetradecanoyllipoteichoic acid (n=24), linked, unsubstituted ⇌ 24 UDP + Isotetradecanoyllipoteichoic acid (n=24), linked, N-acetyl-D-glucosamine  (cytosol)
   Genes: JBW_RS02820

209. 10-methyl-undecanoyl-ACP:malonyl-[acyl-carrier-protein] C-acyltransferase (decarboxylating), EC 2.3.1.0
   Malonyl-acyl-carrierprotein- + 10-methyl-undecanoyl-ACP → CO2 + ACP + 12-methyl-3-oxo-tridecanoyl-ACP  (cytosol)
   Genes: JBW_RS16040 and JBW_RS10565 and JBW_RS06430 and JBW_RS10535

210. 12-methyl-3-oxo-tridecanoyl-ACP:NADP+ oxidoreductase, EC 1.1.1.0
   NADPH + H+ + 12-methyl-3-oxo-tridecanoyl-ACP ⇌ NADP + 12-methyl-3-hydroxy-tridecanoyl-ACP  (cytosol)
   Genes: JBW_RS01280 and JBW_RS10550 and JBW_RS03705 and JBW_RS16760

211. menaquinone biosynthesis protein-related, EC 2.5.1.64, 4.1.1.71, 4.1.3.-
   2-Oxoglutarate + H+ + Isochorismate → CO2 + Pyruvate + SHCHC  (cytosol)

212. 2-octaprenyl-6-methoxyphenol hydroxylase
   O2 + 2-Octaprenyl-6-methoxyphenol → H2O + 2-Octaprenyl-6-methoxy-1,4-benzoquinone  (cytosol)

213. S-Adenosyl-L-methionine hydrolase, EC 3.3.1.2
   H+ + 5-Methylthioadenosine + L-Homoserine → H2O + S-Adenosyl-L-methionine  (cytosol)

214. rxn12008, EC 2.5.1.-
   Isopentenyldiphosphate + all-trans-Heptaprenyl diphosphate → PPi + H+ + Farnesylfarnesylgeraniol  (cytosol)

215. stearoyl-cardiolipin synthase
   2 Phosphatidylglycerol dioctadecanoyl → Glycerol + Stearoylcardiolipin (B. subtilis)  (cytosol)

216. peptide-methionine:thioredoxin-disulfide S-oxidoreductase, EC 1.8.4.12
   H2O + trdox + Peptide-L-methionine ⇌ trdrd + Peptide-L-methionine (R)-S-oxide  (cytosol)
   Genes: JBW_RS06780

217. hydrogen peroxide reductase (thioredoxin), EC 1.11.1.-
   H2O2 + trdrd → 2 H2O + trdox  (cytosol)
   Genes: JBW_RS09490 and JBW_RS10030